LPL_RA10 (Devlin-Moyer/macaw): formaldehyde assimilation III (dihydroxyacetone cycle)
Organism: Lactiplantibacillus plantarum WCFS1
8 reactions and 9 genes.

1. phosphoglycerate kinase;3-phosphoglycerate kinase, EC 2.7.2.3
   ATP + 3-phospho-D-glycerate ⇌ ADP + 3-phospho-D-glyceroyl-phosphate  (system)
   Genes: lp_0790

2. glyceraldehyde-3-phosphate dehydrogenase;glyceraldehyde 3-phosphate dehydrogenase;NAD+-dependent glyceraldehyde-3-phosphate dehydrogenase;NAD-dependent glyceraldehyde-3-phosphate dehydrogenase, EC 1.2.1.12
   D-glyceraldehyde 3-phosphate + NAD+ + phosphate ⇌ 3-phospho-D-glyceroyl-phosphate + NADH + H+  (system)
   Genes: lp_0789

3. D-fructose-1,6-bisphosphate D-glyceraldehyde-3-phosphate-lyase (glycerone-phosphate-forming);fructose-bisphosphate aldolase;fructose bisphosphate aldolase;fructose-1,6-bisphosphate aldolase;fructose-1,6-biphosphate aldolase;fructose-1,6-phosphate aldolase, EC 4.1.2.13
   fructose 1,6-bisphosphate ⇌ glycerone phosphate + D-glyceraldehyde 3-phosphate  (system)
   Genes: lp_0330

4. triosephosphate isomerase;triose-phosphate isomerase;D-glyceraldehyde-3-phosphate aldose-ketose-isomerase;triose phosphate isomerase, EC 5.3.1.1
   D-glyceraldehyde 3-phosphate ⇌ glycerone phosphate  (system)
   Genes: lp_0791

5. transketolase;D-fructose 6-phosphate:D-glyceraldehyde-3-phosphate glycolaldehydetransferase, EC 2.2.1.1
   D-erythrose 4-phosphate + D-xylulose 5-phosphate ⇌ beta-D-fructofuranose 6-phosphate + D-glyceraldehyde 3-phosphate  (system)
   Genes: lp_1083 or lp_3135 or lp_3538

6. sedoheptulose-7-phosphate:D-glyceraldehyde-3-phosphate glycoaldehyde transferase;transketolase, EC 2.2.1.1
   Sedoheptulose7-phosphate + D-glyceraldehyde 3-phosphate ⇌ ribose-5-phosphate + D-xylulose 5-phosphate  (system)
   Genes: lp_1083 or lp_3135 or lp_3538

7. ribose-5-phosphate isomerase A;ribose 5-phosphate isomerase, EC 5.3.1.6
   ribose-5-phosphate ⇌ D-ribulose 5-phosphate  (system)
   Genes: lp_0602

8. ribulose phosphate 3-epimerase;ribulose-phosphate 3-epimerase;pentose-5-phosphate 3-epimerase, EC 5.1.3.1
   D-ribulose 5-phosphate ⇌ D-xylulose 5-phosphate  (system)
   Genes: lp_1621